698958.3 (emmamglass/bacterialvaginosis_interactions): genome-scale metabolic model of Gardnerella pickettii 00703Bmash
File 698958.3.sbml in the GitHub repository emmamglass/bacterialvaginosis_interactions.

The model has 810 reactions, 886 metabolites and 378 genes. Metabolites by compartment: cytosol 771, extracellular 115.
The model file names no subsystems; reactions are grouped by the subsystem or pathway that their identifiers have in BiGG, VMH, KEGG or MetaCyc, so a group may be only a fragment of its pathway.

Subsystems (reactions, genes):
- Exchange and demand reactions: 116, 0
- Reactions with no subsystem: 89, 40
- Transport: 67, 0
- Purine metabolism: 61, 56
- Pyrimidine metabolism: 34, 34
- Fatty acid biosynthesis: 33, 5
- Metabolism of xenobiotics by cytochrome P450: 20, 2
- Glycolysis / Gluconeogenesis: 17, 24
- Cysteine and methionine metabolism: 15, 17
- Phenylalanine, tyrosine and tryptophan biosynthesis: 14, 14
- Pentose phosphate pathway: 14, 17
- Arginine and proline metabolism: 14, 11
- One carbon pool by folate: 14, 9
- Starch and sucrose metabolism: 12, 13
- Amino sugar and nucleotide sugar metabolism: 11, 10
- Glycine, serine and threonine metabolism: 11, 12
- Nicotinate and nicotinamide metabolism: 11, 14
- Alanine, aspartate and glutamate metabolism: 10, 13
- Biosynthesis of unsaturated fatty acids: 10, 1
- Glycerophospholipid metabolism: 9, 6
- Pantothenate and CoA biosynthesis: 9, 7
- Terpenoid backbone biosynthesis: 9, 6
- Porphyrin and chlorophyll metabolism: 8, 9
- Folate biosynthesis: 8, 4
- Peptidoglycan biosynthesis: 8, 6
- Fructose and mannose metabolism: 7, 7
- Thiamine metabolism: 7, 5
- Ubiquinone and other terpenoid-quinone biosynthesis: 7, 4
- Phenylalanine metabolism: 7, 8
- Streptomycin biosynthesis: 6, 8
- Drug metabolism - other enzymes: 6, 5
- Sphingolipid metabolism: 6, 5
- Riboflavin metabolism: 5, 4
- Galactose metabolism: 5, 9
- Tyrosine metabolism: 5, 5
- Propanoate metabolism: 5, 6
- Valine, leucine and isoleucine degradation: 4, 3
- Pyruvate metabolism: 4, 4
- Selenocompound metabolism: 4, 10
- Glycerolipid metabolism: 4, 6
- Drug metabolism - cytochrome P450: 4, 2
- Nitrogen metabolism: 3, 6
- D-Glutamine and D-glutamate metabolism: 3, 5
- Aminobenzoate degradation: 3, 3
- Glyoxylate and dicarboxylate metabolism: 3, 4
- Lysine biosynthesis: 3, 6
- Carbon fixation in photosynthetic organisms: 3, 4
- Vitamin B6 metabolism: 3, 2
- Taurine and hypotaurine metabolism: 3, 2
- Valine, leucine and isoleucine biosynthesis: 3, 3
- Fatty acid elongation: 2, 2
- D-Alanine metabolism: 2, 3
- Tryptophan metabolism: 2, 3
- Cyanoamino acid metabolism: 2, 1
- Pentose and glucuronate interconversions: 2, 3
- Aminoacyl-tRNA biosynthesis: 2, 3
- Citrate cycle (TCA cycle): 2, 3
- Chloroalkane and chloroalkene degradation: 2, 4
- Naphthalene degradation: 2, 2
- Fatty Acid Degradation: 2, 3
- Glutathione metabolism: 2, 1
- Butanoate metabolism: 2, 2
- Inositol phosphate metabolism: 2, 1
- Biotin metabolism: 2, 2
- Methane metabolism: 2, 2
- Carotenoid biosynthesis: 2, 0
- archaetidylserine and archaetidylethanolamine biosynthesis: 2, 0
- hypotaurine degradation: 2, 0
- pyoverdine I biosynthesis: 2, 0
- fructoselysine and psicoselysine degradation: 2, 0
- Glycosphingolipid biosynthesis - ganglio series: 1, 2
- Synthesis and degradation of ketone bodies: 1, 1
- Ascorbate and aldarate metabolism: 1, 1
- Histidine metabolism: 1, 1
- enterobacterial common antigen biosynthesis: 1, 1
- Biosynthesis of ansamycins: 1, 2
- Phenylpropanoid biosynthesis: 1, 1
- molybdenum cofactor biosynthesis: 1, 2
- Limonene and pinene degradation: 1, 1
- Caprolactam degradation: 1, 1
- lactose degradation II: 1, 2
- S-methyl-5'-thioadenosine degradation III: 1, 1
- Chlorocyclohexane and chlorobenzene degradation: 1, 1
- N-Glycan biosynthesis: 1, 1
- superpathway of seleno-compound metabolism: 1, 2
- Retinol metabolism: 1, 1
- Sulfur metabolism: 1, 1
- Steroid hormone biosynthesis: 1, 1
- Styrene degradation: 1, 2
- cyanate degradation: 1, 1
- base-degraded thiamine salvage: 1, 1
- Butirosin and neomycin biosynthesis: 1, 1
- cellulose degradation I (cellulosome): 1, 0
- L-methionine biosynthesis IV (archaea): 1, 0
- assimilatory sulfate reduction II: 1, 0
- indole-3-acetate degradation: 1, 0
- poly(ribitol phosphate) wall teichoic acid biosynthesis I (B. subtilis): 1, 0
- L-proline biosynthesis II (from arginine): 1, 0
- superpathway of ergosterol biosynthesis I: 1, 0
- iron reduction and absorption: 1, 0
- nitrite-dependent anaerobic methane oxidation: 1, 0
- nitrogen fixation II (flavodoxin): 1, 0
- hydrogen production I: 1, 0

Biomass reaction Biomass Reaction: 0.4 Protein biosynthesis + 0.15 RNA transcription + 0.05 DNA replication + 0.05 Lipid + 0.2 Cell Wall polymer + 0.2 Cofactor Pool + 20 H2O + 20 ATP => Biomass + 20 ADP + 20 Phosphate